Valine, leucine and isoleucine degradation in Lactobacillus crispatus
Subsystem of Lactobacillus crispatus strain UMNLC10 (Tjmoutinho/Lactobacillus), a genome-scale metabolic model of Lactobacillus crispatus. It holds 3 reactions and 1 gene.
The model file names no subsystems; reactions are grouped by the subsystem or pathway that their identifiers have in BiGG, VMH, KEGG or MetaCyc, so a group may be only a fragment of its pathway.

1. acetyl-CoA:propanoyl-CoA 2-C-acetyltransferase (rxn00676_c), EC 2.3.1.16, 2.3.1.9
   Acetyl-CoA + Propionyl-CoA <=> CoA + 2-Methylacetoacetyl-CoA  (cytosol)
   Genes: 47770__SBML_DOTKSBML_DOT__peg_._160

2. L-Leucine:2-oxoglutarate aminotransferase (rxn00806_c), EC 2.6.1.42, 2.6.1.6, 2.6.1.67
   2-Oxoglutarate + L-Leucine => L-Glutamate + 4MOP  (cytosol)

3. L-Isoleucine:2-oxoglutarate aminotransferase (rxn01575_c), EC 2.6.1.42
   2-Oxoglutarate + L-Isoleucine => L-Glutamate + 3MOP  (cytosol)